AGORA2 Pseudomonas sp HPB0071: Glycine, serine, alanine, and threonine metabolism
Organism: Pseudomonas sp HPB0071
27 reactions and 42 genes.
Reactions are grouped by the subsystem they have in other AGORA2 strains.

reaction | equation | compartment | EC | gene rule | PMID
ASPKi: aspartate kinase, irreversible | L-aspartate + ATP → 4-Phospho-L-aspartate + ADP | cytoplasm | - | HMPREF1487_RS02170 | -
ASAD: aspartate-semialdehyde dehydrogenase | L-Aspartate 4-semialdehyde + NADP+ + phosphate ⇌ 4-Phospho-L-aspartate + H+ + NADPH | cytoplasm | 1.2.1.11 | HMPREF1487_RS02105 or HMPREF1487_RS02100 | -
ATHRDHr: L-allo-threonine dehydrogenase | L-Allo-threonine + NADP+ ⇌ L-2-amino-3-oxobutanoic acid + H+ + NADPH | cytoplasm | 1.1.1.381 | HMPREF1487_RS06820 | -
AOBUTDs: L-2-amino-3-oxobutanoate decarboxylation (spontaneous) | L-2-amino-3-oxobutanoic acid + H+ → ammonioacetone + CO2 | cytoplasm | 1.1.1.381 | HMPREF1487_RS06820 | -
AACTOOR: Aminoacetone:Oxygen Oxidoreductase (Deaminating) (Flavin-Containing) | ammonioacetone + H2O + O2 → Hydrogen peroxide + methylglyoxal + Ammonium | cytoplasm | 1.4.3.21, 1.4.3.4, 1.4.3.6 | HMPREF1487_RS05350 | -
CHOLSH: Choline sulfate sulfohydrolase | Choline sulfate + H2O → Choline + H+ + sulfate | cytoplasm | 3.1.6.6 | HMPREF1487_RS09390 | -
CHOLD: choline dehydrogenase | Choline + NAD+ → betaine aldehyde + H+ + NADH | cytoplasm | 1.1.1.-, 1.1.1.1 | HMPREF1487_RS08455 or HMPREF1487_RS10640 or HMPREF1487_RS09360 or HMPREF1487_RS24280 or HMPREF1487_RS06055 or HMPREF1487_RS06310 | -
BETALDHx: betaine-aldehyde dehydrogenase | betaine aldehyde + H2O + NAD+ → glycine betaine + 2 H+ + NADH | cytoplasm | 1.2.1.8 | HMPREF1487_RS08450 | -
BETALDHy: betaine-aldehyde dehydrogenase | betaine aldehyde + H2O + NADP+ → glycine betaine + 2 H+ + NADPH | cytoplasm | 1.2.1.8 | HMPREF1487_RS08450 | -
D_PROHOX: pro-D[c]:oxygen oxidoreductase (deaminating) | O2 + D-proline → 1-pyrroline-2-carboxylate + Hydrogen peroxide + H+ | cytoplasm | 1.4.3.3 | HMPREF1487_RS04815 | -
GLYD: glycerate dehydrogenase | H+ + 3-hydroxypyruvate + NADH ⇌ D-glycerate + NAD+ | cytoplasm | 1.1.1.29 | HMPREF1487_RS04295 or HMPREF1487_RS14510 or HMPREF1487_RS05400 | -
GLYDy: Glycerate dehydrogenase (NADP) | H+ + 3-hydroxypyruvate + NADPH ⇌ D-glycerate + NADP+ | cytoplasm | 1.1.1.79, 1.1.1.81 | HMPREF1487_RS14510 or HMPREF1487_RS04295 | -
HSDx: homoserine dehydrogenase (NADH) | L-homoserine + NAD+ ⇌ L-Aspartate 4-semialdehyde + H+ + NADH | cytoplasm | 1.1.1.3 | HMPREF1487_RS15390 | -
HSDy: homoserine dehydrogenase (NADPH) | L-homoserine + NADP+ ⇌ L-Aspartate 4-semialdehyde + H+ + NADPH | cytoplasm | 1.1.1.3 | HMPREF1487_RS15390 | -
HSK: homoserine kinase | ATP + L-homoserine → ADP + H+ + O-phosphonato-L-homoserine(2-) | cytoplasm | 2.7.1.39 | HMPREF1487_RS10135 | -
THRS: Threonine Synthase | H2O + O-phosphonato-L-homoserine(2-) → phosphate + L-threonine | cytoplasm | 4.2.3.1 | HMPREF1487_RS15395 | -
THRAr: Threonine Aldolase | L-threonine ⇌ Acetaldehyde + Glycine | cytoplasm | 4.1.2.5 | HMPREF1487_RS02180 or HMPREF1487_RS10710 | -
GCCa: glycine-cleavage complex | Glycine + H+ + Lipoylprotein → S-Aminomethyldihydrolipoylprotein + CO2 | cytoplasm | 1.4.4.2 | HMPREF1487_RS10765 | -
GCCb: glycine cleavage complex | S-Aminomethyldihydrolipoylprotein + 5,6,7,8-Tetrahydrofolate → Dihydrolipolprotein + 5,10-Methylenetetrahydrofolate + Ammonium | cytoplasm | 2.1.2.10 | (HMPREF1487_RS10770 or HMPREF1487_RS10935) and (HMPREF1487_RS10760 or HMPREF1487_RS10940) | -
GHMT2r: Glycine Hydroxymethyltransferase, Reversible | L-serine + 5,6,7,8-Tetrahydrofolate ⇌ Glycine + H2O + 5,10-Methylenetetrahydrofolate | cytoplasm | 2.1.2.1 | HMPREF1487_RS08260 or HMPREF1487_RS13220 | -
THRD_L: L-Threonine Deaminase | L-threonine → 2-Oxobutanoate + Ammonium | cytoplasm | 4.3.1.19 | HMPREF1487_RS12330 | -
PGCDr: 3-Phospho-D-glycerateNAD+ 2-oxidoreductase | 3-Phospho-D-glycerate + NAD+ ⇌ 3-phosphonatooxypyruvate(3-) + H+ + NADH | cytoplasm | 1.1.1.95 | HMPREF1487_RS14195 or HMPREF1487_RS18570 or HMPREF1487_RS00975 or HMPREF1487_RS12295 | -
PSERT: Phosphoserine Transaminase | 3-phosphonatooxypyruvate(3-) + L-glutamate → 2-Oxoglutarate + O-Phospho-L-serine | cytoplasm | 2.6.1.52 | HMPREF1487_RS16665 | -
PSP_L: Phosphoserine Phosphatase (L-Serine) | H2O + O-Phospho-L-serine → phosphate + L-serine | cytoplasm | 3.1.3.3 | HMPREF1487_RS11940 or HMPREF1487_RS03120 | -
SARCOX: sarcosine oxidase | H2O + O2 + Sarcosine → formaldehyde + Glycine + Hydrogen peroxide | cytoplasm | 1.5.3.1 | (HMPREF1487_RS08245 and HMPREF1487_RS08255) or HMPREF1487_RS08240 or HMPREF1487_RS08250 | -
SERD_D: d_Serine deaminase | D-serine → Ammonium + Pyruvate | cytoplasm | 4.3.1.18 | HMPREF1487_RS19010 | -
THRA2i: L-allo-Threonine Aldolase | L-Allo-threonine → Acetaldehyde + Glycine | cytoplasm | - | HMPREF1487_RS10710 or HMPREF1487_RS02180 | -